A KEGG organism pathway
Organism: Lysobacter antibioticus 76 (Prokaryotes > Bacteria > other Gammaproteobacteria > Lysobacter)
Projected from a reference pathway through KEGG orthologs, so not all of it need apply to this organism.

[Reaction sequence 1]
1) Pyruvate => (S)-2-Acetolactate. (S)-2-Acetolactate + CO2 <=> 2 Pyruvate (R00226, EC 2.2.1.6). Catalysed by acetolactate synthase I/II/III large subunit: LA76x_3459, ilvB (LA76x_4250); acetolactate synthase II small subunit: LA76x_4251.
2) (S)-2-Acetolactate <=> 3-Hydroxy-3-methyl-2-oxobutanoic acid (R05071, EC 1.1.1.86). Catalysed by ketol-acid reductoisomerase: ilvC (LA76x_4249).
3) 3-Hydroxy-3-methyl-2-oxobutanoic acid => (R)-2,3-Dihydroxy-3-methylbutanoate. (R)-2,3-Dihydroxy-3-methylbutanoate + NADP+ <=> 3-Hydroxy-3-methyl-2-oxobutanoic acid + NADPH + H+ (R04440, EC 1.1.1.86). Catalysed by ketol-acid reductoisomerase: ilvC.
  Alternative to steps 2-3: (S)-2-Acetolactate => (R)-2,3-Dihydroxy-3-methylbutanoate. (R)-2,3-Dihydroxy-3-methylbutanoate + NADP+ <=> (S)-2-Acetolactate + NADPH + H+ (R04439, EC 1.1.1.86). Catalysed by ketol-acid reductoisomerase: ilvC.
4) (R)-2,3-Dihydroxy-3-methylbutanoate => 3-Methyl-2-oxobutanoic acid. (R)-2,3-Dihydroxy-3-methylbutanoate <=> 3-Methyl-2-oxobutanoic acid + H2O (R04441, EC 4.2.1.9). Catalysed by dihydroxy-acid dehydratase: ilvD (LA76x_4248).
5) 3-Methyl-2-oxobutanoic acid <=> L-Valine. L-Valine + 2-Oxoglutarate <=> 3-Methyl-2-oxobutanoic acid + L-Glutamate (R01214, EC 2.6.1.42). Catalysed by branched-chain amino acid aminotransferase: LA76x_0599, ilvE (LA76x_1407), LA76x_4252.
6) New starting compound: 2-Oxobutanoate => (S)-2-Aceto-2-hydroxybutanoate. Pyruvate + 2-Oxobutanoate <=> (S)-2-Aceto-2-hydroxybutanoate + CO2 (R08648, EC 2.2.1.6). Catalysed by acetolactate synthase I/II/III large subunit: LA76x_3459, ilvB; acetolactate synthase II small subunit: LA76x_4251.
7) (S)-2-Aceto-2-hydroxybutanoate <=> (R)-3-Hydroxy-3-methyl-2-oxopentanoate (R05069, EC 1.1.1.86). Catalysed by ketol-acid reductoisomerase: ilvC.
8) (R)-3-Hydroxy-3-methyl-2-oxopentanoate => (R)-2,3-Dihydroxy-3-methylpentanoate. (R)-2,3-Dihydroxy-3-methylpentanoate + NADP+ <=> (R)-3-Hydroxy-3-methyl-2-oxopentanoate + NADPH + H+ (R05068, EC 1.1.1.86). Catalysed by ketol-acid reductoisomerase: ilvC.
9) (R)-2,3-Dihydroxy-3-methylpentanoate => (S)-3-Methyl-2-oxopentanoic acid. (R)-2,3-Dihydroxy-3-methylpentanoate <=> (S)-3-Methyl-2-oxopentanoic acid + H2O (R05070, EC 4.2.1.9). Catalysed by dihydroxy-acid dehydratase: ilvD.
10) (S)-3-Methyl-2-oxopentanoic acid <=> L-Isoleucine. L-Isoleucine + 2-Oxoglutarate <=> (S)-3-Methyl-2-oxopentanoic acid + L-Glutamate (R02199, EC 2.6.1.42). Catalysed by branched-chain amino acid aminotransferase: LA76x_0599, ilvE, LA76x_4252.

[Reaction sequence 2]
1) Oxaloacetate + Acetyl-CoA => Citrate. Citrate + CoA <=> Acetyl-CoA + H2O + Oxaloacetate (R00351, EC 2.3.3.1, 2.3.3.5). Catalysed by citrate synthase: gltA (LA76x_4161); 2-methylcitrate synthase: LA76x_3876.
2) Citrate => Isocitrate. Citrate <=> cis-Aconitate + H2O (R01325, EC 4.2.1.3). Catalysed by aconitate hydratase 2 / 2-methylisocitrate dehydratase: acnB (LA76x_2789); aconitate hydratase A / 2-methylisocitrate dehydratase: acnA (LA76x_2791). Then: Isocitrate <=> cis-Aconitate + H2O (R01900, EC 4.2.1.3). Catalysed by aconitate hydratase 2 / 2-methylisocitrate dehydratase: acnB; aconitate hydratase A / 2-methylisocitrate dehydratase: acnA. Alternatively: Citrate <=> Isocitrate (R01324, EC 4.2.1.3). Catalysed by aconitate hydratase 2 / 2-methylisocitrate dehydratase: acnB; aconitate hydratase A / 2-methylisocitrate dehydratase: acnA.
3) Isocitrate => 2-Oxoglutarate. Isocitrate + NADP+ <=> Oxalosuccinate + NADPH + H+ (R01899, EC 1.1.1.42). Catalysed by isocitrate dehydrogenase: icd (LA76x_5159). Then: Oxalosuccinate <=> 2-Oxoglutarate + CO2 (R00268, EC 1.1.1.42). Catalysed by isocitrate dehydrogenase: icd. Alternatively: Isocitrate + NADP+ <=> 2-Oxoglutarate + CO2 + NADPH + H+ (R00267, EC 1.1.1.42). Catalysed by isocitrate dehydrogenase: icd. Alternatively: Isocitrate + NAD+ <=> 2-Oxoglutarate + CO2 + NADH + H+ (R00709, EC 1.1.1.41). Catalysed by isocitrate dehydrogenase (NAD+): LA76x_3549.

[Reaction sequence 3]
1) L-Glutamate => N-Acetyl-L-glutamate. Acetyl-CoA + L-Glutamate <=> CoA + N-Acetyl-L-glutamate (R00259, EC 2.3.1.1). Catalysed by bifunctional N-acetylglutamate synthase/kinase: argB (LA76x_3273).
2) N-Acetyl-L-glutamate => N-Acetyl-L-glutamate 5-phosphate. ATP + N-Acetyl-L-glutamate <=> ADP + N-Acetyl-L-glutamate 5-phosphate (R02649, EC 2.7.2.8). Catalysed by bifunctional N-acetylglutamate synthase/kinase: argB.
3) N-Acetyl-L-glutamate 5-phosphate => N-Acetyl-L-glutamate 5-semialdehyde. N-Acetyl-L-glutamate 5-semialdehyde + Orthophosphate + NADP+ <=> N-Acetyl-L-glutamate 5-phosphate + NADPH + H+ (R03443, EC 1.2.1.38). Catalysed by N-acetyl-gamma-glutamyl-phosphate reductase: argC (LA76x_3271).
4) N-Acetyl-L-glutamate 5-semialdehyde => N-Acetylornithine. N-Acetylornithine + 2-Oxoglutarate <=> N-Acetyl-L-glutamate 5-semialdehyde + L-Glutamate (R02283, EC 2.6.1.11). Catalysed by acetylornithine/N-succinyldiaminopimelate aminotransferase: LA76x_4212.
5) N-Acetylornithine => L-Ornithine. N-Acetylornithine + H2O <=> Acetate + L-Ornithine (R00669, EC 3.5.1.16). Catalysed by acetylornithine deacetylase: argE (LA76x_3274).

[Reaction sequence 4]
1) 3-Methyl-2-oxobutanoic acid + Acetyl-CoA => alpha-Isopropylmalate. alpha-Isopropylmalate + CoA <=> Acetyl-CoA + 3-Methyl-2-oxobutanoic acid + H2O (R01213, EC 2.3.3.13). Catalysed by 2-isopropylmalate synthase: leuA (LA76x_4254).
2) alpha-Isopropylmalate => (2R,3S)-3-Isopropylmalate. alpha-Isopropylmalate <=> 2-Isopropylmaleate + H2O (R03968, EC 4.2.1.33). Catalysed by 3-isopropylmalate/(R)-2-methylmalate dehydratase large subunit: leuC (LA76x_4255); 3-isopropylmalate/(R)-2-methylmalate dehydratase small subunit: leuD (LA76x_4256). Then: (2R,3S)-3-Isopropylmalate <=> 2-Isopropylmaleate + H2O (R04001, EC 4.2.1.33). Catalysed by 3-isopropylmalate/(R)-2-methylmalate dehydratase large subunit: leuC; 3-isopropylmalate/(R)-2-methylmalate dehydratase small subunit: leuD.
3) (2R,3S)-3-Isopropylmalate => 4-Methyl-2-oxopentanoate. (2R,3S)-3-Isopropylmalate + NAD+ <=> (2S)-2-Isopropyl-3-oxosuccinate + NADH + H+ (R04426, EC 1.1.1.85). Catalysed by 3-isopropylmalate dehydrogenase: leuB (LA76x_4257). Then: 4-Methyl-2-oxopentanoate + CO2 <=> (2S)-2-Isopropyl-3-oxosuccinate (R01652). Non-enzymatic.

[Reaction sequence 5 (genes listed for only part of it)]
1) Pyruvate => (R)-2-Methylmalate. Reaction R07399. No gene is listed for this step.
2) (R)-2-Methylmalate => 2-Methylmaleate. (R)-2-Methylmalate <=> 2-Methylmaleate + H2O (R03896, EC 4.2.1.35). Catalysed by 3-isopropylmalate/(R)-2-methylmalate dehydratase large subunit: leuC; 3-isopropylmalate/(R)-2-methylmalate dehydratase small subunit: leuD.
3) 2-Methylmaleate => D-erythro-3-Methylmalate. 2-Methylmaleate + H2O <=> D-erythro-3-Methylmalate (R03898, EC 4.2.1.35). Catalysed by 3-isopropylmalate/(R)-2-methylmalate dehydratase large subunit: leuC; 3-isopropylmalate/(R)-2-methylmalate dehydratase small subunit: leuD.
4) D-erythro-3-Methylmalate => 2-Oxobutanoate. 2-Oxobutanoate + CO2 + NADH + H+ <=> D-erythro-3-Methylmalate + NAD+ (R00994, EC 1.1.1.85). Catalysed by 3-isopropylmalate dehydrogenase: leuB.

[Further reactions]
  4-Phospho-L-aspartate => L-Aspartate 4-semialdehyde. L-Aspartate 4-semialdehyde + Orthophosphate + NADP+ <=> 4-Phospho-L-aspartate + NADPH + H+ (R02291, EC 1.2.1.11). Catalysed by aspartate-semialdehyde dehydrogenase: asd (LA76x_3003).
  2-Oxoglutarate <=> L-Glutamate. L-Alanine + 2-Oxoglutarate <=> Pyruvate + L-Glutamate (R00258, EC 2.6.1.2). Catalysed by alanine-synthesizing transaminase: LA76x_4519.
  Links 2-Oxoglutarate + L-Phenylalanine and L-Glutamate + Phenylpyruvate. L-Phenylalanine + 2-Oxoglutarate <=> Phenylpyruvate + L-Glutamate (R00694, EC 2.6.1.1). Catalysed by aspartate aminotransferase: LA76x_3890.
  Links 2-Oxoglutarate + L-Tyrosine and L-Glutamate + 3-(4-Hydroxyphenyl)pyruvate. L-Tyrosine + 2-Oxoglutarate <=> 3-(4-Hydroxyphenyl)pyruvate + L-Glutamate (R00734, EC 2.6.1.1). Catalysed by aspartate aminotransferase: LA76x_3890.
  2-Oxoglutarate => Succinyl-CoA. 2-Oxoglutarate + CoA + NAD+ <=> Succinyl-CoA + CO2 + NADH + H+ (R08549, EC 1.2.1.105). Catalysed by 2-oxoglutarate dehydrogenase E1 component: sucA (LA76x_2491); dihydrolipoyl dehydrogenase: lpdA (LA76x_2489), lpdA (LA76x_4394); 2-oxoglutarate dehydrogenase E2 component (dihydrolipoamide succinyltransferase): sucB (LA76x_2490).
  2-Oxoadipate => Glutaryl-CoA. 2-Oxoadipate + CoA + NAD+ <=> Glutaryl-CoA + CO2 + NADH + H+ (R01933, EC 1.2.1.-). Catalysed by dihydrolipoyl dehydrogenase: lpdA; 2-oxoglutarate dehydrogenase E2 component (dihydrolipoamide succinyltransferase): sucB.
  Pyruvate => Acetyl-CoA. Pyruvate + CoA + NAD+ <=> Acetyl-CoA + CO2 + NADH + H+ (R00209, EC 1.2.1.104). Catalysed by pyruvate dehydrogenase E1 component: aceE (LA76x_4505); dihydrolipoyl dehydrogenase: lpdA; pyruvate dehydrogenase E2 component (dihydrolipoyllysine-residue acetyltransferase): aceF (LA76x_4396).
  3-Methyl-2-oxobutanoic acid => 2-Methylpropanoyl-CoA. 3-Methyl-2-oxobutanoic acid + CoA + NAD+ <=> 2-Methylpropanoyl-CoA + CO2 + NADH + H+ (R01210, EC 1.2.1.25). Catalysed by 2-oxoisovalerate dehydrogenase E1 component subunit alpha: pdhA (LA76x_1009); 2-oxoisovalerate dehydrogenase E1 component subunit beta: LA76x_1008; dihydrolipoyl dehydrogenase: lpdA; 2-oxoisovalerate dehydrogenase E2 component (dihydrolipoyl transacylase): LA76x_1007; 2-oxoisovalerate dehydrogenase E1 component: LA76x_2190.
  2-Oxobutanoate <=> (S)-2-Aminobutanoate. (S)-2-Aminobutanoate + 2-Oxoglutarate <=> 2-Oxobutanoate + L-Glutamate (R10991, EC 2.6.1.42). Catalysed by branched-chain amino acid aminotransferase: LA76x_0599, ilvE, LA76x_4252.
  (S)-3-Methyl-2-oxopentanoic acid => (S)-2-Methylbutanoyl-CoA. (S)-3-Methyl-2-oxopentanoic acid + CoA + NAD+ <=> (S)-2-Methylbutanoyl-CoA + CO2 + NADH + H+ (R03171, EC 1.2.1.25). Catalysed by 2-oxoisovalerate dehydrogenase E1 component subunit alpha: pdhA; 2-oxoisovalerate dehydrogenase E1 component subunit beta: LA76x_1008; dihydrolipoyl dehydrogenase: lpdA; 2-oxoisovalerate dehydrogenase E2 component (dihydrolipoyl transacylase): LA76x_1007; 2-oxoisovalerate dehydrogenase E1 component: LA76x_2190.
  Oxaloacetate <=> L-Aspartate. L-Aspartate + 2-Oxoglutarate <=> Oxaloacetate + L-Glutamate (R00355, EC 2.6.1.1). Catalysed by aspartate aminotransferase: LA76x_3890.
  alpha-Isopropylmalate => (2R,3S)-3-Isopropylmalate. (2R,3S)-3-Isopropylmalate <=> alpha-Isopropylmalate (R10170, EC 4.2.1.33). Catalysed by 3-isopropylmalate/(R)-2-methylmalate dehydratase large subunit: leuC; 3-isopropylmalate/(R)-2-methylmalate dehydratase small subunit: leuD.
  (2R,3S)-3-Isopropylmalate => 4-Methyl-2-oxopentanoate. (2R,3S)-3-Isopropylmalate + NAD+ <=> 4-Methyl-2-oxopentanoate + CO2 + NADH + H+ (R10052, EC 1.1.1.85). Catalysed by 3-isopropylmalate dehydrogenase: leuB.
  4-Methyl-2-oxopentanoate <=> L-Leucine. L-Leucine + 2-Oxoglutarate <=> 4-Methyl-2-oxopentanoate + L-Glutamate (R01090, EC 2.6.1.42). Catalysed by branched-chain amino acid aminotransferase: LA76x_0599, ilvE, LA76x_4252.
  4-Methyl-2-oxopentanoate => 3-Methylbutanoyl-CoA. 4-Methyl-2-oxopentanoate + CoA + NAD+ <=> 3-Methylbutanoyl-CoA + CO2 + NADH + H+ (R01651, EC 1.2.1.25). Catalysed by 2-oxoisovalerate dehydrogenase E1 component subunit alpha: pdhA; 2-oxoisovalerate dehydrogenase E1 component subunit beta: LA76x_1008; dihydrolipoyl dehydrogenase: lpdA; 2-oxoisovalerate dehydrogenase E2 component (dihydrolipoyl transacylase): LA76x_1007; 2-oxoisovalerate dehydrogenase E1 component: LA76x_2190.
  2-(2'-Methylthio)ethylmalic acid <=> 3-(2'-Methylthio)ethylmalic acid (R08620, EC 4.2.1.170). Catalysed by 3-isopropylmalate/(R)-2-methylmalate dehydratase large subunit: leuC.
  Links 2-Oxo-5-methylthiopentanoic acid and Homomethionine. 2-Oxo-5-methylthiopentanoic acid + L-Amino acid <=> Homomethionine + 2-Oxo acid (R08622, EC 2.6.1.-). Catalysed by branched-chain amino acid aminotransferase: LA76x_0599, ilvE, LA76x_4252.
  2-(3'-Methylthio)propylmalic acid <=> 3-(3'-Methylthio)propylmalic acid (R08624, EC 4.2.1.170). Catalysed by 3-isopropylmalate/(R)-2-methylmalate dehydratase large subunit: leuC.
  Links 2-Oxo-6-methylthiohexanoic acid and Dihomomethionine. 2-Oxo-6-methylthiohexanoic acid + L-Amino acid <=> Dihomomethionine + 2-Oxo acid (R08626, EC 2.6.1.-). Catalysed by branched-chain amino acid aminotransferase: LA76x_0599, ilvE, LA76x_4252.
  2-(4'-Methylthio)butylmalic acid <=> 3-(4'-Methylthio)butylmalic acid (R08628, EC 4.2.1.170). Catalysed by 3-isopropylmalate/(R)-2-methylmalate dehydratase large subunit: leuC.
  2-(5'-Methylthio)pentylmalic acid <=> 3-(5'-Methylthio)pentylmalic acid (R08634, EC 4.2.1.170). Catalysed by 3-isopropylmalate/(R)-2-methylmalate dehydratase large subunit: leuC.
  2-(6'-Methylthio)hexylmalic acid <=> 3-(6'-Methylthio)hexylmalic acid (R08641, EC 4.2.1.170). Catalysed by 3-isopropylmalate/(R)-2-methylmalate dehydratase large subunit: leuC.
  2-(7'-Methylthio)heptylmalic acid <=> 3-(7'-Methylthio)heptylmalic acid (R08645, EC 4.2.1.170). Catalysed by 3-isopropylmalate/(R)-2-methylmalate dehydratase large subunit: leuC.

The pathway described above: 2-Oxocarboxylic acid metabolism - Lysobacter antibioticus 76
KEGG pathway lab01210
Class: Pathway map

[Modules complete in this genome]
  Valine/isoleucine biosynthesis, pyruvate => valine / 2-oxobutanoate => isoleucine (M00019)
  Ornithine biosynthesis, glutamate => ornithine (M00028)
  Citrate cycle, first carbon oxidation, oxaloacetate => 2-oxoglutarate (M00010)
  Citrate cycle, second carbon oxidation, 2-oxoglutarate => oxaloacetate (M00011)
  Leucine biosynthesis, 2-oxoisovalerate => 2-oxoisocaproate (M00432)
  Pyruvate oxidation, pyruvate => acetyl-CoA (M00307)
